Cardiolipin Biosynthesis CL(a-13:0/i-16:0/a-21:0/a-15:0)[rac] (SMP0439770)

Organism: Homo sapiens
Category: Metabolite Pathway / Metabolic

Summary
Cardiolipin (CL) is an important component of the inner mitochondrial membrane where it constitutes about 20% of the total lipid composition. It is essential for the optimal function of numerous enzymes that are involved in mitochondrial energy metabolism (Wikipedia). Cardiolipin biosynthesis occurs mainly in the mitochondria, but there also exists an alternative synthesis route for CDP-diacylglycerol that takes place in the endoplasmic reticulum. This second route may supplement this pathway. All membrane-localized enzymes are coloured dark green in the image. First, dihydroxyacetone phosphate (or glycerone phosphate) from glycolysis is used by the cytosolic enzyme glycerol-3-phosphate dehydrogenase [NAD(+)] to synthesize sn-glycerol 3-phosphate. Second, the mitochondrial outer membrane enzyme glycerol-3-phosphate acyltransferase esterifies an acyl-group to the sn-1 position of sn-glycerol 3-phosphate to form 1-acyl-sn-glycerol 3-phosphate (lysophosphatidic acid or LPA). Third, the enzyme 1-acyl-sn-glycerol-3-phosphate acyltransferase converts LPA into phosphatidic acid (PA or 1,2-diacyl-sn-glycerol 3-phosphate) by esterifying an acyl-group to the sn-2 position of the glycerol backbone. PA is then transferred to the inner mitochondrial membrane to continue cardiolipin synthesis. Fourth, magnesium-dependent phosphatidate cytidylyltransferase catalyzes the conversion of PA into CDP-diacylglycerol. Fifth, CDP-diacylglycerol--glycerol-3-phosphate 3-phosphatidyltransferase synthesizes phosphatidylglycerophosphate (PGP). Sixth, phosphatidylglycerophosphatase and protein-tyrosine phosphatase dephosphorylates PGP to form phosphatidylglycerol (PG). Last, cardiolipin synthase catalyzes the synthesis of cardiolipin by transferring a phosphatidyl group from a second CDP-diacylglycerol to PG. It requires a divalent metal cation cofactor.

References
PMID 16678169, PMID 21173190, PMID 22409430, PMID 16460752, PMID 24549054, PMID 7772607, PMID 14702039, PMID 17974005